EMBL GEMs Acinetobacter radioresistens DSM 6976 NBRC 102413 CIP 103788: Fatty Acid Metabolism
Organism: Acinetobacter radioresistens DSM 6976 NBRC 102413 CIP 103788
4 reactions and 3 genes.
The model file names no subsystems; reactions are grouped by the subsystem or pathway that their identifiers have in BiGG, VMH, KEGG or MetaCyc, so a group may be only a fragment of its pathway.

1. Palmitoyl CoA desaturase  n C160CoA   n C161CoA, EC 1.14.19.1
   H+ + NADPH + O2 + Palmitoyl-CoA (n-C16:0CoA) → 2 H2O + Hexadecenoyl-CoA (n-C16:1CoA) + NADP+  (cytosol)
   Genes: WP_005015060.1 or WP_005018486.1

2. Stearoyl CoA desaturase  n C180CoA   n C181CoA, EC 1.14.19.1
   H+ + NADPH + O2 + Stearoyl-CoA (n-C18:0CoA) → 2 H2O + NADP+ + Octadecenoyl-CoA (n-C18:1CoA)  (cytosol)
   Genes: WP_005018486.1

3. Malonyl-CoA Decarboxylase cytoplasmic, EC 4.1.1.9
   H+ + Malonyl-CoA → Acetyl-CoA + CO2  (cytosol)
   Genes: WP_005026562.1

4. PLCD
   H2O + Phosphatidyl 1D myo inositol → 1,2-Diacyl-sn-glycerol (dihexadecanoyl, n-C16:0) + H+ + 1D-myo-Inositol 1-phosphate  (cytosol)

Genes: WP_005015060.1, WP_005018486.1, WP_005026562.1